# Metabolic pathways - Sinorhizobium meliloti GR4 (part 4 of 10)
KEGG pathway smeg01100
Organism: Sinorhizobium meliloti GR4 (Prokaryotes > Bacteria > Alphaproteobacteria > Sinorhizobium)
The steps and any description are KEGG's general ones. This genome's genes are matched to them by orthology.

[Phosphatidylethanolamine (PE) biosynthesis, PA => PS => PE (module M00093, complete in this genome)]
3. Phosphatidylserine <=> Phosphatidylethanolamine. Phosphatidylserine <=> Phosphatidylethanolamine + CO2 (R02055, EC 4.1.1.65). Catalysed by phosphatidylserine decarboxylase: C770_GR4Chr1130.

[Arginine biosynthesis, ornithine => arginine (module M00844, complete in this genome)]
1. Carbamoyl phosphate + L-Ornithine <=> L-Citrulline. Carbamoyl phosphate + L-Ornithine <=> Orthophosphate + L-Citrulline (R01398, EC 2.1.3.3). Catalysed by ornithine carbamoyltransferase: C770_GR4Chr0514, C770_GR4pC0866, C770_GR4pC1121.
2. L-Citrulline + L-Aspartate <=> N-(L-Arginino)succinate. ATP + L-Citrulline + L-Aspartate <=> AMP + Diphosphate + N-(L-Arginino)succinate (R01954, EC 6.3.4.5). Catalysed by argininosuccinate synthase: C770_GR4Chr3296.
3. N-(L-Arginino)succinate <=> L-Arginine + Fumarate. N-(L-Arginino)succinate <=> Fumarate + L-Arginine (R01086, EC 4.3.2.1). Catalysed by argininosuccinate lyase: C770_GR4Chr2759, C770_GR4pD0900.

[UDP-Xyl/L-Ara biosynthesis, UDP-Glc => UDP-Xyl => UDP-L-Ala (module M00997, complete in this genome)]
1. UDP-glucose <=> UDP-glucuronate. UDP-glucose + H2O + 2 NAD+ <=> UDP-glucuronate + 2 NADH + 2 H+ (R00286, EC 1.1.1.22). Catalysed by UDPglucose 6-dehydrogenase: C770_GR4Chr1090.
2. UDP-glucuronate <=> UDP-D-xylose. UDP-glucuronate <=> UDP-D-xylose + CO2 (R01384, EC 4.1.1.35). Catalysed by UDP-glucuronate decarboxylase: C770_GR4pD1157, C770_GR4pD1358.
3. UDP-D-xylose <=> UDP-L-arabinose. UDP-L-arabinose <=> UDP-D-xylose (R01473, EC 5.1.3.5). Catalysed by UDP-arabinose 4-epimerase: C770_GR4pD1156.

[Cysteine biosynthesis, serine => cysteine (module M00021, complete in this genome)]
1. L-Serine <=> O-Acetyl-L-serine. L-Serine + Acetyl-CoA <=> O-Acetyl-L-serine + CoA (R00586, EC 2.3.1.30). Catalysed by serine O-acetyltransferase: C770_GR4Chr1501.
2. O-Acetyl-L-serine + Hydrogen sulfide <=> L-Cysteine. O-Acetyl-L-serine + Hydrogen sulfide <=> L-Cysteine + Acetate (R00897, EC 2.5.1.47). Catalysed by cysteine synthase: C770_GR4Chr0348, C770_GR4Chr1656.

[Polyamine biosynthesis, arginine => ornithine => putrescine (module M00134, complete in this genome)]
1. L-Arginine <=> L-Ornithine. L-Arginine + H2O <=> L-Ornithine + Urea (R00551, EC 3.5.3.1). Catalysed by arginase: C770_GR4Chr3140, C770_GR4pC0453.
2. L-Ornithine <=> Putrescine. L-Ornithine <=> Putrescine + CO2 (R00670, EC 4.1.1.17). Catalysed by ornithine decarboxylase: C770_GR4Chr3002, C770_GR4pC1130.

[Glutathione biosynthesis, glutamate => glutathione (module M00118, complete in this genome)]
1. L-Glutamate <=> gamma-L-Glutamyl-L-cysteine. ATP + L-Glutamate + L-Cysteine <=> ADP + Orthophosphate + gamma-L-Glutamyl-L-cysteine (R00894, EC 6.3.2.2). Catalysed by glutamate---cysteine ligase: C770_GR4Chr0766.
2. gamma-L-Glutamyl-L-cysteine <=> Glutathione. ATP + gamma-L-Glutamyl-L-cysteine + Glycine <=> ADP + Orthophosphate + Glutathione (R00497, EC 6.3.2.3). Catalysed by glutathione synthase: C770_GR4Chr0346, C770_GR4pD0556.

[Phosphate acetyltransferase-acetate kinase pathway, acetyl-CoA => acetate (module M00579, complete in this genome)]
1. Acetyl-CoA <=> Acetyl phosphate. Acetyl-CoA + Orthophosphate <=> CoA + Acetyl phosphate (R00230, EC 2.3.1.8). Catalysed by phosphate acetyltransferase: C770_GR4pC1175, C770_GR4pD0613.
2. Acetyl phosphate <=> Acetate. ATP + Acetate <=> ADP + Acetyl phosphate (R00315, EC 2.7.2.1). Catalysed by acetate kinase: C770_GR4pC1174, C770_GR4pD0727.

[CAM (Crassulacean acid metabolism), light (module M00169, complete in this genome)]
1. (S)-Malate <=> Pyruvate + CO2. (S)-Malate + NADP+ <=> Pyruvate + CO2 + NADPH + H+ (R00216, EC 1.1.1.40). Catalysed by malate dehydrogenase (oxaloacetate-decarboxylating)(NADP+): C770_GR4Chr0403, C770_GR4Chr1892.
2. Pyruvate <=> Phosphoenolpyruvate. ATP + Pyruvate + Orthophosphate <=> AMP + Phosphoenolpyruvate + Diphosphate (R00206, EC 2.7.9.1). Catalysed by pyruvate, orthophosphate dikinase: C770_GR4Chr0932.

[Proline degradation, proline => glutamate (module M00970, complete in this genome)]
1. L-Proline <=> (S)-1-Pyrroline-5-carboxylate. L-Proline + Quinone <=> (S)-1-Pyrroline-5-carboxylate + Hydroquinone (R01253, EC 1.5.5.2). Catalysed by RHH-type transcriptional regulator, proline utilization regulon repressor / proline dehydrogenase / delta 1-pyrroline-5-carboxylate dehydrogenase: C770_GR4Chr0476.
2. (S)-1-Pyrroline-5-carboxylate <=> L-Glutamate 5-semialdehyde. L-Glutamate 5-semialdehyde <=> (S)-1-Pyrroline-5-carboxylate + H2O (R03314). Non-enzymatic.
3. L-Glutamate 5-semialdehyde <=> L-Glutamate. L-Glutamate 5-semialdehyde + NADP+ + H2O <=> L-Glutamate + NADPH + H+ (R13148, EC 1.2.1.88). Catalysed by RHH-type transcriptional regulator, proline utilization regulon repressor / proline dehydrogenase / delta 1-pyrroline-5-carboxylate dehydrogenase: C770_GR4Chr0476.

[beta-Oxidation (module M00087, partly present)]
1. Palmitoyl-CoA <=> trans-Hexadec-2-enoyl-CoA. Palmitoyl-CoA + FAD <=> trans-Hexadec-2-enoyl-CoA + FADH2 (R01279, EC 1.3.8.7). Catalysed by acyl-CoA dehydrogenase: C770_GR4Chr2310.
2. trans-Hexadec-2-enoyl-CoA <=> (S)-3-Hydroxyhexadecanoyl-CoA. (S)-3-Hydroxyhexadecanoyl-CoA <=> trans-Hexadec-2-enoyl-CoA + H2O (R04738, EC 4.2.1.17). Catalysed by enoyl-CoA hydratase: C770_GR4Chr0375; 3-hydroxyacyl-CoA dehydrogenase / enoyl-CoA hydratase / 3-hydroxybutyryl-CoA epimerase: C770_GR4Chr0529.
3. (S)-3-Hydroxyhexadecanoyl-CoA <=> 3-Oxopalmitoyl-CoA. (S)-3-Hydroxyhexadecanoyl-CoA + NAD+ <=> 3-Oxopalmitoyl-CoA + NADH + H+ (R04737, EC 1.1.1.35). Catalysed by 3-hydroxyacyl-CoA dehydrogenase / enoyl-CoA hydratase / 3-hydroxybutyryl-CoA epimerase: C770_GR4Chr0529; 3-hydroxyacyl-CoA dehydrogenase: C770_GR4pD0071.
4. 3-Oxopalmitoyl-CoA <=> Tetradecanoyl-CoA + Acetyl-CoA. Reaction R03991. No gene is listed for this step.
5. Tetradecanoyl-CoA <=> trans-Tetradec-2-enoyl-CoA. Tetradecanoyl-CoA + FAD <=> trans-Tetradec-2-enoyl-CoA + FADH2 (R03990, EC 1.3.8.7). Catalysed by acyl-CoA dehydrogenase: C770_GR4Chr2310.
6. trans-Tetradec-2-enoyl-CoA <=> (S)-3-Hydroxytetradecanoyl-CoA. (S)-3-Hydroxytetradecanoyl-CoA <=> trans-Tetradec-2-enoyl-CoA + H2O (R04740, EC 4.2.1.17). Catalysed by enoyl-CoA hydratase: C770_GR4Chr0375; 3-hydroxyacyl-CoA dehydrogenase / enoyl-CoA hydratase / 3-hydroxybutyryl-CoA epimerase: C770_GR4Chr0529.
7. (S)-3-Hydroxytetradecanoyl-CoA <=> 3-Oxotetradecanoyl-CoA. (S)-3-Hydroxytetradecanoyl-CoA + NAD+ <=> 3-Oxotetradecanoyl-CoA + NADH (R04739, EC 1.1.1.35). Catalysed by 3-hydroxyacyl-CoA dehydrogenase / enoyl-CoA hydratase / 3-hydroxybutyryl-CoA epimerase: C770_GR4Chr0529; 3-hydroxyacyl-CoA dehydrogenase: C770_GR4pD0071.
8. 3-Oxotetradecanoyl-CoA <=> Lauroyl-CoA + Acetyl-CoA. Reaction R03858. No gene is listed for this step.
9. Lauroyl-CoA <=> 2-trans-Dodecenoyl-CoA. Lauroyl-CoA + FAD <=> 2-trans-Dodecenoyl-CoA + FADH2 (R03857, EC 1.3.8.7). Catalysed by acyl-CoA dehydrogenase: C770_GR4Chr2310.
10. 2-trans-Dodecenoyl-CoA <=> (S)-3-Hydroxydodecanoyl-CoA. (S)-3-Hydroxydodecanoyl-CoA <=> 2-trans-Dodecenoyl-CoA + H2O (R04170, EC 4.2.1.17). Catalysed by enoyl-CoA hydratase: C770_GR4Chr0375; 3-hydroxyacyl-CoA dehydrogenase / enoyl-CoA hydratase / 3-hydroxybutyryl-CoA epimerase: C770_GR4Chr0529.
11. (S)-3-Hydroxydodecanoyl-CoA <=> 3-Oxododecanoyl-CoA. (S)-3-Hydroxydodecanoyl-CoA + NAD+ <=> 3-Oxododecanoyl-CoA + NADH + H+ (R04741, EC 1.1.1.35). Catalysed by 3-hydroxyacyl-CoA dehydrogenase / enoyl-CoA hydratase / 3-hydroxybutyryl-CoA epimerase: C770_GR4Chr0529; 3-hydroxyacyl-CoA dehydrogenase: C770_GR4pD0071.
12. 3-Oxododecanoyl-CoA <=> Decanoyl-CoA + Acetyl-CoA. Reaction R04742. No gene is listed for this step.
13. Decanoyl-CoA <=> trans-Dec-2-enoyl-CoA. Decanoyl-CoA + FAD <=> trans-Dec-2-enoyl-CoA + FADH2 (R04754, EC 1.3.8.7). Catalysed by acyl-CoA dehydrogenase: C770_GR4Chr2310.
14. trans-Dec-2-enoyl-CoA <=> (S)-Hydroxydecanoyl-CoA. (S)-Hydroxydecanoyl-CoA <=> trans-Dec-2-enoyl-CoA + H2O (R04744, EC 4.2.1.17). Catalysed by enoyl-CoA hydratase: C770_GR4Chr0375; 3-hydroxyacyl-CoA dehydrogenase / enoyl-CoA hydratase / 3-hydroxybutyryl-CoA epimerase: C770_GR4Chr0529.
15. (S)-Hydroxydecanoyl-CoA <=> 3-Oxodecanoyl-CoA. (S)-Hydroxydecanoyl-CoA + NAD+ <=> 3-Oxodecanoyl-CoA + NADH + H+ (R04743, EC 1.1.1.35). Catalysed by 3-hydroxyacyl-CoA dehydrogenase: C770_GR4pD0071.
16. 3-Oxodecanoyl-CoA <=> Octanoyl-CoA + Acetyl-CoA. Reaction R03778. No gene is listed for this step.
17. Octanoyl-CoA <=> trans-Oct-2-enoyl-CoA. Octanoyl-CoA + FAD <=> trans-Oct-2-enoyl-CoA + FADH2 (R03777, EC 1.3.8.7). Catalysed by acyl-CoA dehydrogenase: C770_GR4Chr2310.
18. trans-Oct-2-enoyl-CoA <=> (S)-3-Hydroxyoctanoyl-CoA. (S)-3-Hydroxyoctanoyl-CoA <=> trans-Oct-2-enoyl-CoA + H2O (R04746, EC 4.2.1.17). Catalysed by enoyl-CoA hydratase: C770_GR4Chr0375; 3-hydroxyacyl-CoA dehydrogenase / enoyl-CoA hydratase / 3-hydroxybutyryl-CoA epimerase: C770_GR4Chr0529.
19. (S)-3-Hydroxyoctanoyl-CoA <=> 3-Oxooctanoyl-CoA. (S)-3-Hydroxyoctanoyl-CoA + NAD+ <=> 3-Oxooctanoyl-CoA + NADH + H+ (R04745, EC 1.1.1.35). Catalysed by 3-hydroxyacyl-CoA dehydrogenase / enoyl-CoA hydratase / 3-hydroxybutyryl-CoA epimerase: C770_GR4Chr0529; 3-hydroxyacyl-CoA dehydrogenase: C770_GR4pD0071.
20. 3-Oxooctanoyl-CoA <=> Hexanoyl-CoA + Acetyl-CoA. Reaction R04747. No gene is listed for this step.
21. Hexanoyl-CoA <=> trans-Hex-2-enoyl-CoA. Hexanoyl-CoA + FAD <=> trans-Hex-2-enoyl-CoA + FADH2 (R04751, EC 1.3.8.7). Catalysed by acyl-CoA dehydrogenase: C770_GR4Chr2310.
22. trans-Hex-2-enoyl-CoA <=> (S)-Hydroxyhexanoyl-CoA. (S)-Hydroxyhexanoyl-CoA <=> trans-Hex-2-enoyl-CoA + H2O (R04749, EC 4.2.1.17). Catalysed by enoyl-CoA hydratase: C770_GR4Chr0375; 3-hydroxyacyl-CoA dehydrogenase / enoyl-CoA hydratase / 3-hydroxybutyryl-CoA epimerase: C770_GR4Chr0529.
23. (S)-Hydroxyhexanoyl-CoA <=> 3-Oxohexanoyl-CoA. (S)-Hydroxyhexanoyl-CoA + NAD+ <=> 3-Oxohexanoyl-CoA + NADH + H+ (R04748, EC 1.1.1.35). Catalysed by 3-hydroxyacyl-CoA dehydrogenase / enoyl-CoA hydratase / 3-hydroxybutyryl-CoA epimerase: C770_GR4Chr0529; 3-hydroxyacyl-CoA dehydrogenase: C770_GR4pD0071.
24. 3-Oxohexanoyl-CoA <=> Butanoyl-CoA + Acetyl-CoA. Acetyl-CoA + Butanoyl-CoA <=> CoA + 3-Oxohexanoyl-CoA (R01177, EC 2.3.1.9). Catalysed by acetyl-CoA C-acetyltransferase: C770_GR4Chr0530, C770_GR4Chr0885, C770_GR4Chr1732, C770_GR4Chr3357, C770_GR4pC0585.
25. Butanoyl-CoA <=> Crotonoyl-CoA. Butanoyl-CoA + FAD <=> FADH2 + Crotonoyl-CoA (R01175, EC 1.3.8.7). Catalysed by acyl-CoA dehydrogenase: C770_GR4Chr2310.
26. Crotonoyl-CoA <=> (S)-3-Hydroxybutanoyl-CoA. (S)-3-Hydroxybutanoyl-CoA <=> Crotonoyl-CoA + H2O (R03026, EC 4.2.1.150, 4.2.1.17). Catalysed by enoyl-CoA hydratase: C770_GR4Chr0375; short-chain-enoyl-CoA hydratase: C770_GR4Chr2340, C770_GR4Chr3395, C770_GR4pC0609; 3-hydroxyacyl-CoA dehydrogenase / enoyl-CoA hydratase / 3-hydroxybutyryl-CoA epimerase: C770_GR4Chr0529.
27. (S)-3-Hydroxybutanoyl-CoA <=> Acetoacetyl-CoA. (S)-3-Hydroxybutanoyl-CoA + NAD+ <=> Acetoacetyl-CoA + NADH + H+ (R01975, EC 1.1.1.35). Catalysed by 3-hydroxyacyl-CoA dehydrogenase / enoyl-CoA hydratase / 3-hydroxybutyryl-CoA epimerase: C770_GR4Chr0529; 3-hydroxyacyl-CoA dehydrogenase: C770_GR4pD0071.
28. Acetoacetyl-CoA <=> Acetyl-CoA. 2 Acetyl-CoA <=> CoA + Acetoacetyl-CoA (R00238, EC 2.3.1.9). Catalysed by acetyl-CoA C-acetyltransferase: C770_GR4Chr0530, C770_GR4Chr0885, C770_GR4Chr1732, C770_GR4Chr3357, C770_GR4pC0585.

[Cobalamin biosynthesis, anaerobic, uroporphyrinogen III => sirohydrochlorin => cobyrinate a,c-diamide (module M00924, partly present)]
1. Uroporphyrinogen III <=> Precorrin 2. Reaction R03194 (C770_GR4Chr1488, C770_GR4pD0477, C770_GR4Chr2000), as in step 1 of module M00925.
2. Precorrin 2 <=> Sirohydrochlorin. Precorrin 2 + NAD+ <=> Sirohydrochlorin + NADH + H+ (R03947, EC 1.3.1.76). Catalysed by uroporphyrin-III C-methyltransferase / precorrin-2 dehydrogenase / sirohydrochlorin ferrochelatase: C770_GR4Chr1488, C770_GR4pD0477.
3. Sirohydrochlorin <=> Cobalt-sirohydrochlorin. Reaction R05807. No gene is listed for this step.
4. Cobalt-sirohydrochlorin <=> Cobalt-factor III. Cobalt-sirohydrochlorin + S-Adenosyl-L-methionine <=> Cobalt-factor III + S-Adenosyl-L-homocysteine (R05808, EC 2.1.1.151). Catalysed by precorrin-2/cobalt-factor-2 C20-methyltransferase: C770_GR4Chr3051.
5. Cobalt-factor III <=> Cobalt-precorrin 4. S-Adenosyl-L-methionine + Cobalt-factor III + Reduced acceptor <=> S-Adenosyl-L-homocysteine + Cobalt-precorrin 4 + Acceptor (R11580, EC 2.1.1.272). Catalysed by precorrin-3B C17-methyltransferase / cobalt-factor III methyltransferase: C770_GR4Chr3050.
6. Cobalt-precorrin 4 <=> Cobalt-precorrin 5A. Cobalt-precorrin 4 + S-Adenosyl-L-methionine <=> Cobalt-precorrin 5A + S-Adenosyl-L-homocysteine (R05810, EC 2.1.1.271). Catalysed by precorrin-4/cobalt-precorrin-4 C11-methyltransferase: C770_GR4Chr3047.
7. Cobalt-precorrin 5A <=> Cobalt-precorrin 5B. Cobalt-precorrin 5A + H2O <=> Cobalt-precorrin 5B + Acetaldehyde (R07772, EC 3.7.1.12). Catalysed by cobalt-precorrin 5A hydrolase: C770_GR4Chr2001.
8. Cobalt-precorrin 5B <=> Cobalt-precorrin 6. Reaction R07773. No gene is listed for this step.
9. Cobalt-precorrin 6 <=> Cobalt-dihydro-precorrin 6. Cobalt-precorrin 6 + NADH + H+ <=> Cobalt-dihydro-precorrin 6 + NAD+ (R05812, EC 1.3.1.106). Catalysed by precorrin-6A/cobalt-precorrin-6A reductase: C770_GR4Chr3049.
10. Cobalt-dihydro-precorrin 6 <=> Cobalt-precorrin 7. Cobalt-dihydro-precorrin 6 + S-Adenosyl-L-methionine <=> Cobalt-precorrin 7 + S-Adenosyl-L-homocysteine + CO2 (R07774, EC 2.1.1.196). Catalysed by precorrin-6B C5,15-methyltransferase / cobalt-precorrin-6B C5,C15-methyltransferase: C770_GR4Chr3048.
11. Cobalt-precorrin 7 <=> Cobalt-precorrin 8. Cobalt-precorrin 7 + S-Adenosyl-L-methionine <=> Cobalt-precorrin 8 + S-Adenosyl-L-homocysteine (R07775, EC 2.1.1.289). Catalysed by precorrin-6B C5,15-methyltransferase / cobalt-precorrin-6B C5,C15-methyltransferase: C770_GR4Chr3048.
12. Cobalt-precorrin 8 <=> Cobyrinate (R05814, EC 5.4.99.60). Catalysed by precorrin-8X/cobalt-precorrin-8 methylmutase: C770_GR4Chr3052.
13. Cobyrinate <=> Cob(II)yrinate a,c diamide. Cobyrinate + 2 L-Glutamine + 2 ATP + 2 H2O <=> Cob(II)yrinate a,c diamide + 2 L-Glutamate + 2 ADP + 2 Orthophosphate (R05815, EC 6.3.5.11). Catalysed by cobyrinic acid a,c-diamide synthase: C770_GR4Chr1999.

[Heme biosynthesis, plants and bacteria, glutamate => heme (module M00121, partly present)]
1. L-Glutamate <=> L-Glutamyl-tRNA(Glu). tRNA(Glu) + L-Glutamate + ATP <=> L-Glutamyl-tRNA(Glu) + Diphosphate + AMP (R05578, EC 6.1.1.17). Catalysed by glutamyl-tRNA synthetase: C770_GR4Chr3031.
2. L-Glutamyl-tRNA(Glu) <=> (S)-4-Amino-5-oxopentanoate. Reaction R04109. No gene is listed for this step.
3. (S)-4-Amino-5-oxopentanoate <=> 5-Aminolevulinate. 5-Aminolevulinate <=> (S)-4-Amino-5-oxopentanoate (R02272, EC 5.4.3.8). Catalysed by glutamate-1-semialdehyde 2,1-aminomutase: C770_GR4pC0942.
4. 5-Aminolevulinate <=> Porphobilinogen. 2 5-Aminolevulinate <=> Porphobilinogen + 2 H2O (R00036, EC 4.2.1.24). Catalysed by porphobilinogen synthase: C770_GR4Chr1216.
5. Porphobilinogen <=> Hydroxymethylbilane. 4 Porphobilinogen + H2O <=> Hydroxymethylbilane + 4 Ammonia (R00084, EC 2.5.1.61). Catalysed by hydroxymethylbilane synthase: C770_GR4Chr3217.
6. Hydroxymethylbilane <=> Uroporphyrinogen III. Hydroxymethylbilane <=> Uroporphyrinogen III + H2O (R03165, EC 4.2.1.75). Catalysed by uroporphyrinogen-III synthase: C770_GR4Chr3218.
7. Uroporphyrinogen III <=> Coproporphyrinogen III. Uroporphyrinogen III <=> Coproporphyrinogen III + 4 CO2 (R03197, EC 4.1.1.37). Catalysed by uroporphyrinogen decarboxylase: C770_GR4Chr3437.
8. Coproporphyrinogen III <=> Protoporphyrinogen IX. Coproporphyrinogen III + Oxygen <=> Protoporphyrinogen IX + 2 CO2 + 2 H2O (R03220, EC 1.3.3.3). Catalysed by coproporphyrinogen III oxidase: C770_GR4Chr1882. Alternatively: Coproporphyrinogen III + 2 S-Adenosyl-L-methionine <=> Protoporphyrinogen IX + 2 CO2 + 2 L-Methionine + 2 5'-Deoxyadenosine (R06895, EC 1.3.98.3). Catalysed by oxygen-independent coproporphyrinogen III oxidase: C770_GR4pC0702.
9. Protoporphyrinogen IX <=> Protoporphyrin. Protoporphyrinogen IX + 3 Acceptor <=> Protoporphyrin + 3 Reduced acceptor (R12605, EC 1.3.99.-). Catalysed by protoporphyrinogen IX oxidase: C770_GR4Chr3436.
10. Protoporphyrin <=> Heme. Protoporphyrin + Fe2+ <=> Heme + 2 H+ (R00310, EC 4.98.1.1). Catalysed by protoporphyrin/coproporphyrin ferrochelatase: C770_GR4Chr2930.

[Photorespiration (module M00532, partly present)]
1. D-Ribulose 1,5-bisphosphate <=> 2-Phosphoglycolate + 3-Phospho-D-glycerate. D-Ribulose 1,5-bisphosphate + Oxygen <=> 3-Phospho-D-glycerate + 2-Phosphoglycolate (R03140, EC 4.1.1.39). Catalysed by ribulose-bisphosphate carboxylase large chain: C770_GR4pD1397; ribulose-bisphosphate carboxylase small chain: C770_GR4pD1398.
2. 2-Phosphoglycolate <=> Glycolate. 2-Phosphoglycolate + H2O <=> Glycolate + Orthophosphate (R01334, EC 3.1.3.18). Catalysed by phosphoglycolate phosphatase: C770_GR4Chr0808, C770_GR4Chr1405, C770_GR4Chr1912.
3. Glycolate + Oxygen <=> Glyoxylate + Hydrogen peroxide (R00475, EC 1.1.3.15). Catalysed by glycolate dehydrogenase FAD-linked subunit: C770_GR4Chr0773; glycolate dehydrogenase FAD-binding subunit: C770_GR4Chr0774; glycolate dehydrogenase iron-sulfur subunit: C770_GR4Chr0775.
4. Hydrogen peroxide => Oxygen. 2 Hydrogen peroxide <=> Oxygen + 2 H2O (R00009, EC 1.11.1.6). Catalysed by catalase: C770_GR4Chr0760, C770_GR4pD0041.
5. From the product of step 3: Glyoxylate + L-Glutamate <=> 2-Oxoglutarate + Glycine. Glycine + 2-Oxoglutarate <=> Glyoxylate + L-Glutamate (R00372, EC 2.6.1.44). Catalysed by alanine-glyoxylate transaminase / serine-glyoxylate transaminase / serine-pyruvate transaminase: C770_GR4pC0561.
Alternative to step 5: Glyoxylate <=> Glycine. L-Alanine + Glyoxylate <=> Pyruvate + Glycine (R00369, EC 2.6.1.44). Catalysed by alanine-glyoxylate transaminase / serine-glyoxylate transaminase / serine-pyruvate transaminase: C770_GR4pC0561.
6. Glycine <=> L-Serine. Reaction R00945 (C770_GR4Chr1220), as in step 4 of module M00975.
7. L-Serine + Glyoxylate <=> Hydroxypyruvate + Glycine (R00588, EC 2.6.1.45). Catalysed by alanine-glyoxylate transaminase / serine-glyoxylate transaminase / serine-pyruvate transaminase: C770_GR4pC0561.
8. Hydroxypyruvate <=> D-Glycerate. D-Glycerate + NAD+ <=> Hydroxypyruvate + NADH + H+ (R01388, EC 1.1.1.26, 1.1.1.81). Catalysed by glyoxylate reductase: C770_GR4Chr0177; glyoxylate/hydroxypyruvate reductase: C770_GR4Chr0158, C770_GR4pC0384. Alternatively: D-Glycerate + NADP+ <=> Hydroxypyruvate + NADPH + H+ (R01392, EC 1.1.1.79, 1.1.1.81). Catalysed by glyoxylate/hydroxypyruvate reductase: C770_GR4Chr0158, C770_GR4pC0384.
9. D-Glycerate <=> 3-Phospho-D-glycerate. Reaction R01514. No gene is listed for this step.
10. From the product of step 7: Glycine <=> Ammonia. Reaction R01221 (C770_GR4Chr1567, C770_GR4Chr1470, C770_GR4Chr3065, C770_GR4Chr3185, C770_GR4Chr0106, C770_GR4Chr0111, C770_GR4Chr1569, C770_GR4Chr1568), as in step 4 of module M00621.

[KDO2-lipid A biosynthesis, Raetz pathway, LpxL-LpxM type (module M00060, partly present)]
1. UDP-N-acetyl-alpha-D-glucosamine <=> UDP-3-O-(3-hydroxytetradecanoyl)-N-acetylglucosamine. (3R)-3-Hydroxytetradecanoyl-[acyl-carrier protein] + UDP-N-acetyl-alpha-D-glucosamine <=> Acyl-carrier protein + UDP-3-O-(3-hydroxytetradecanoyl)-N-acetylglucosamine (R04567, EC 2.3.1.129). Catalysed by UDP-N-acetylglucosamine acyltransferase: C770_GR4Chr1523.
2. UDP-3-O-(3-hydroxytetradecanoyl)-N-acetylglucosamine <=> UDP-3-O-(3-hydroxytetradecanoyl)-D-glucosamine. UDP-3-O-(3-hydroxytetradecanoyl)-N-acetylglucosamine + H2O <=> UDP-3-O-(3-hydroxytetradecanoyl)-D-glucosamine + Acetate (R04587, EC 3.5.1.108). Catalysed by UDP-3-O-[3-hydroxymyristoyl] N-acetylglucosamine deacetylase: C770_GR4Chr2223.
3. UDP-3-O-(3-hydroxytetradecanoyl)-D-glucosamine <=> UDP-2,3-bis(3-hydroxytetradecanoyl)glucosamine. UDP-3-O-(3-hydroxytetradecanoyl)-D-glucosamine + (3R)-3-Hydroxytetradecanoyl-[acyl-carrier protein] <=> UDP-2,3-bis(3-hydroxytetradecanoyl)glucosamine + Acyl-carrier protein (R04550, EC 2.3.1.191). Catalysed by UDP-3-O-[3-hydroxymyristoyl] glucosamine N-acyltransferase: C770_GR4Chr1521.
4. UDP-2,3-bis(3-hydroxytetradecanoyl)glucosamine <=> Lipid X. UDP-2,3-bis(3-hydroxytetradecanoyl)glucosamine + H2O <=> UMP + Lipid X (R04549, EC 3.6.1.54). Catalysed by UDP-2,3-diacylglucosamine hydrolase: C770_GR4Chr1524.
5. UDP-2,3-bis(3-hydroxytetradecanoyl)glucosamine + Lipid X <=> Lipid A disaccharide. UDP-2,3-bis(3-hydroxytetradecanoyl)glucosamine + Lipid X <=> UDP + Lipid A disaccharide (R04606, EC 2.4.1.182). Catalysed by lipid-A-disaccharide synthase: C770_GR4Chr1525.
6. Lipid A disaccharide <=> 2,3,2'3'-Tetrakis(3-hydroxytetradecanoyl)-D-glucosaminyl-1,6-beta-D-glucosamine 1,4'-bisphosphate. ATP + Lipid A disaccharide <=> ADP + 2,3,2'3'-Tetrakis(3-hydroxytetradecanoyl)-D-glucosaminyl-1,6-beta-D-glucosamine 1,4'-bisphosphate (R04657, EC 2.7.1.130). Catalysed by tetraacyldisaccharide 4'-kinase: C770_GR4Chr0809.
7. 2,3,2'3'-Tetrakis(3-hydroxytetradecanoyl)-D-glucosaminyl-1,6-beta-D-glucosamine 1,4'-bisphosphate <=> 3-Deoxy-D-manno-octulosonyl-lipid IV(A). 2,3,2'3'-Tetrakis(3-hydroxytetradecanoyl)-D-glucosaminyl-1,6-beta-D-glucosamine 1,4'-bisphosphate + CMP-3-deoxy-D-manno-octulosonate <=> 3-Deoxy-D-manno-octulosonyl-lipid IV(A) + CMP (R04658, EC 2.4.99.12). Catalysed by 3-deoxy-D-manno-octulosonic-acid transferase: C770_GR4Chr0807.
8. 3-Deoxy-D-manno-octulosonyl-lipid IV(A) <=> KDO2-lipid IVA. 3-Deoxy-D-manno-octulosonyl-lipid IV(A) + CMP-3-deoxy-D-manno-octulosonate <=> KDO2-lipid IVA + CMP (R05074, EC 2.4.99.13). Catalysed by 3-deoxy-D-manno-octulosonic-acid transferase: C770_GR4Chr0807.
9. KDO2-lipid IVA <=> Lauroyl-KDO2-lipid IV(A). Dodecanoyl-[acyl-carrier protein] + KDO2-lipid IVA <=> Lauroyl-KDO2-lipid IV(A) + Acyl-carrier protein (R05146, EC 2.3.1.241). Catalysed by Kdo2-lipid IVA lauroyltransferase/acyltransferase: C770_GR4Chr1991.
10. Lauroyl-KDO2-lipid IV(A) <=> KDO2-lipid A. Reaction R05075. No gene is listed for this step.

[Cobalamin biosynthesis, cobyrinate a,c-diamide => cobalamin (module M00122, partly present)]
1. Cob(II)yrinate a,c diamide <=> Adenosyl cobyrinate a,c diamide. 2 ATP + 2 Cob(II)yrinate a,c diamide + [Reduced NADPH---hemoprotein reductase] <=> 2 Triphosphate + 2 Adenosyl cobyrinate a,c diamide + [Oxidized NADPH---hemoprotein reductase] (R12184, EC 2.5.1.17). Catalysed by cob(I)alamin adenosyltransferase: C770_GR4Chr2753; cob(I)alamin adenosyltransferase: C770_GR4Chr2011.
2. Adenosyl cobyrinate a,c diamide <=> Adenosyl cobyrinate hexaamide. Adenosyl cobyrinate a,c diamide + 4 L-Glutamine + 4 ATP + 4 H2O <=> Adenosyl cobyrinate hexaamide + 4 L-Glutamate + 4 Orthophosphate + 4 ADP (R05225, EC 6.3.5.10). Catalysed by adenosylcobyric acid synthase: C770_GR4Chr2018.
3. Adenosyl cobyrinate hexaamide <=> Adenosyl cobinamide. ATP + Adenosyl cobyrinate hexaamide + (R)-1-Aminopropan-2-ol <=> ADP + Orthophosphate + Adenosyl cobinamide (R07302, EC 6.3.1.10). Catalysed by cobalamin biosynthesis protein CobC: C770_GR4Chr1998; adenosylcobinamide-phosphate synthase: C770_GR4Chr1997.
4. Adenosyl cobinamide <=> Adenosyl cobinamide phosphate. Adenosyl cobinamide + ATP <=> Adenosyl cobinamide phosphate + ADP (R05221, EC 2.7.1.156). Catalysed by adenosylcobinamide kinase / adenosylcobinamide-phosphate guanylyltransferase: C770_GR4Chr2014. Alternatively: Adenosyl cobinamide + GTP <=> Adenosyl cobinamide phosphate + GDP (R06558, EC 2.7.1.156). Catalysed by adenosylcobinamide kinase / adenosylcobinamide-phosphate guanylyltransferase: C770_GR4Chr2014.
Alternative to steps 3-4: Adenosyl cobyrinate hexaamide <=> Adenosyl cobinamide phosphate. Adenosyl cobyrinate hexaamide + D-1-Aminopropan-2-ol O-phosphate + ATP <=> Adenosyl cobinamide phosphate + ADP + Orthophosphate (R06529, EC 6.3.1.10). Catalysed by cobalamin biosynthesis protein CobC: C770_GR4Chr1998; adenosylcobinamide-phosphate synthase: C770_GR4Chr1997.
5. Adenosyl cobinamide phosphate <=> Adenosine-GDP-cobinamide. Adenosyl cobinamide phosphate + GTP <=> Adenosine-GDP-cobinamide + Diphosphate (R05222, EC 2.7.7.62). Catalysed by adenosylcobinamide kinase / adenosylcobinamide-phosphate guanylyltransferase: C770_GR4Chr2014.
6. New starting compound: Dimethylbenzimidazole <=> N1-(5-Phospho-alpha-D-ribosyl)-5,6-dimethylbenzimidazole. Nicotinate D-ribonucleotide + Dimethylbenzimidazole <=> Nicotinate + N1-(5-Phospho-alpha-D-ribosyl)-5,6-dimethylbenzimidazole + H+ (R04148, EC 2.4.2.21). Catalysed by nicotinate-nucleotide--dimethylbenzimidazole phosphoribosyltransferase: C770_GR4Chr1938.
7. N1-(5-Phospho-alpha-D-ribosyl)-5,6-dimethylbenzimidazole <=> alpha-Ribazole. Reaction R04594. No gene is listed for this step.
8. Adenosine-GDP-cobinamide + alpha-Ribazole <=> Cobamide coenzyme. Cobamide coenzyme + GMP <=> Adenosine-GDP-cobinamide + alpha-Ribazole (R05223, EC 2.7.8.26). Catalysed by adenosylcobinamide-GDP ribazoletransferase: C770_GR4Chr1939.

[Riboflavin biosynthesis, plants and bacteria, GTP => riboflavin/FMN/FAD (module M00125, partly present)]
1. GTP <=> 2,5-Diamino-6-(5-phospho-D-ribosylamino)pyrimidin-4(3H)-one. GTP + 4 H2O <=> Formate + 2,5-Diamino-6-(5-phospho-D-ribosylamino)pyrimidin-4(3H)-one + 2 Orthophosphate (R00425, EC 3.5.4.25). Catalysed by 3,4-dihydroxy 2-butanone 4-phosphate synthase / GTP cyclohydrolase II: C770_GR4Chr0901.
2. 2,5-Diamino-6-(5-phospho-D-ribosylamino)pyrimidin-4(3H)-one <=> 5-Amino-6-(5'-phosphoribosylamino)uracil. 2,5-Diamino-6-(5-phospho-D-ribosylamino)pyrimidin-4(3H)-one + H2O <=> 5-Amino-6-(5'-phosphoribosylamino)uracil + Ammonia (R03459, EC 3.5.4.26). Catalysed by diaminohydroxyphosphoribosylaminopyrimidine deaminase / 5-amino-6-(5-phosphoribosylamino)uracil reductase: C770_GR4Chr1222.
3. 5-Amino-6-(5'-phosphoribosylamino)uracil <=> 5-Amino-6-(5'-phospho-D-ribitylamino)uracil. 5-Amino-6-(5'-phospho-D-ribitylamino)uracil + NADP+ <=> 5-Amino-6-(5'-phosphoribosylamino)uracil + NADPH + H+ (R03458, EC 1.1.1.193). Catalysed by diaminohydroxyphosphoribosylaminopyrimidine deaminase / 5-amino-6-(5-phosphoribosylamino)uracil reductase: C770_GR4Chr1222.
4. 5-Amino-6-(5'-phospho-D-ribitylamino)uracil <=> 5-Amino-6-(1-D-ribitylamino)uracil. Reaction R07280. No gene is listed for this step.
5. New starting compound: D-Ribulose 5-phosphate <=> L-3,4-Dihydroxybutan-2-one 4-phosphate. D-Ribulose 5-phosphate <=> L-3,4-Dihydroxybutan-2-one 4-phosphate + Formate (R07281, EC 4.1.99.12). Catalysed by 3,4-dihydroxy 2-butanone 4-phosphate synthase / GTP cyclohydrolase II: C770_GR4Chr0901.
6. 5-Amino-6-(1-D-ribitylamino)uracil + L-3,4-Dihydroxybutan-2-one 4-phosphate <=> 6,7-Dimethyl-8-(D-ribityl)lumazine. 5-Amino-6-(1-D-ribitylamino)uracil + L-3,4-Dihydroxybutan-2-one 4-phosphate <=> 6,7-Dimethyl-8-(D-ribityl)lumazine + 2 H2O + Orthophosphate (R04457, EC 2.5.1.78). Catalysed by 6,7-dimethyl-8-ribityllumazine synthase: C770_GR4Chr1227, C770_GR4Chr2279.
7. 6,7-Dimethyl-8-(D-ribityl)lumazine <=> Riboflavin. 2 6,7-Dimethyl-8-(D-ribityl)lumazine <=> Riboflavin + 5-Amino-6-(1-D-ribitylamino)uracil (R00066, EC 2.5.1.9). Catalysed by riboflavin synthase: C770_GR4Chr1223.
8. Riboflavin <=> FMN. ATP + Riboflavin <=> ADP + FMN (R00549, EC 2.7.1.26). Catalysed by riboflavin kinase / FMN adenylyltransferase: C770_GR4Chr0793.
9. FMN <=> FAD. ATP + FMN <=> Diphosphate + FAD (R00161, EC 2.7.7.2). Catalysed by riboflavin kinase / FMN adenylyltransferase: C770_GR4Chr0793.

[Deoxyribonucleotide biosynthesis, ADP/GDP/CDP/UDP => dATP/dGTP/dCTP/dUTP (module M00053, partly present)]
1. ADP <=> dADP. dADP + Thioredoxin disulfide + H2O <=> Thioredoxin + ADP (R02017, EC 1.17.4.1). Catalysed by ribonucleoside-diphosphate reductase alpha chain: C770_GR4Chr1578.
2. dADP <=> dATP. ATP + dADP <=> ADP + dATP (R01137, EC 2.7.4.6). Catalysed by nucleoside-diphosphate kinase: C770_GR4Chr1174.
3. New starting compound: GDP <=> dGDP. dGDP + Thioredoxin disulfide + H2O <=> GDP + Thioredoxin (R02019, EC 1.17.4.1). Catalysed by ribonucleoside-diphosphate reductase alpha chain: C770_GR4Chr1578.
4. dGDP <=> dGTP. ATP + dGDP <=> ADP + dGTP (R01857, EC 2.7.4.6). Catalysed by nucleoside-diphosphate kinase: C770_GR4Chr1174.
5. New starting compound: CDP <=> dCDP. dCDP + Thioredoxin disulfide + H2O <=> Thioredoxin + CDP (R02024, EC 1.17.4.1). Catalysed by ribonucleoside-diphosphate reductase alpha chain: C770_GR4Chr1578.
6. dCDP <=> dCTP. ATP + dCDP <=> ADP + dCTP (R02326, EC 2.7.4.6). Catalysed by nucleoside-diphosphate kinase: C770_GR4Chr1174.
7. New starting compound: UDP <=> dUDP. dUDP + Thioredoxin disulfide + H2O <=> Thioredoxin + UDP (R02018, EC 1.17.4.1). Catalysed by ribonucleoside-diphosphate reductase alpha chain: C770_GR4Chr1578.
8. dUDP <=> dUTP. ATP + dUDP <=> ADP + dUTP (R02331, EC 2.7.4.6). Catalysed by nucleoside-diphosphate kinase: C770_GR4Chr1174.

[C5 isoprenoid biosynthesis, non-mevalonate pathway (module M00096, partly present)]
1. D-Glyceraldehyde 3-phosphate + Pyruvate <=> 1-Deoxy-D-xylulose 5-phosphate. Pyruvate + D-Glyceraldehyde 3-phosphate <=> 1-Deoxy-D-xylulose 5-phosphate + CO2 (R05636, EC 2.2.1.7). Catalysed by 1-deoxy-D-xylulose-5-phosphate synthase: C770_GR4Chr0879.
2. 1-Deoxy-D-xylulose 5-phosphate <=> 2-C-Methyl-D-erythritol 4-phosphate. 2-C-Methyl-D-erythritol 4-phosphate + NADP+ <=> 1-Deoxy-D-xylulose 5-phosphate + NADPH + H+ (R05688, EC 1.1.1.267). Catalysed by 1-deoxy-D-xylulose-5-phosphate reductoisomerase: C770_GR4Chr3126.
